Cardiolipin Biosynthesis CL(11:0/i-21:0/22:0/22:0) (SMP0188862)

Organism: Homo sapiens
Category: Metabolite Pathway / Metabolic

Summary:
Cardiolipin (CL) is an important component of the inner mitochondrial membrane where it constitutes about 20% of the total lipid composition. It is essential for the optimal function of numerous enzymes that are involved in mitochondrial energy metabolism (Wikipedia). Cardiolipin biosynthesis occurs mainly in the mitochondria, but there also exists an alternative synthesis route for CDP-diacylglycerol that takes place in the endoplasmic reticulum. This second route may supplement this pathway. All membrane-localized enzymes are coloured dark green in the image. First, dihydroxyacetone phosphate (or glycerone phosphate) from glycolysis is used by the cytosolic enzyme glycerol-3-phosphate dehydrogenase [NAD(+)] to synthesize sn-glycerol 3-phosphate. Second, the mitochondrial outer membrane enzyme glycerol-3-phosphate acyltransferase esterifies an acyl-group to the sn-1 position of sn-glycerol 3-phosphate to form 1-acyl-sn-glycerol 3-phosphate (lysophosphatidic acid or LPA). Third, the enzyme 1-acyl-sn-glycerol-3-phosphate acyltransferase converts LPA into phosphatidic acid (PA or 1,2-diacyl-sn-glycerol 3-phosphate) by esterifying an acyl-group to the sn-2 position of the glycerol backbone. PA is then transferred to the inner mitochondrial membrane to continue cardiolipin synthesis. Fourth, magnesium-dependent phosphatidate cytidylyltransferase catalyzes the conversion of PA into CDP-diacylglycerol. Fifth, CDP-diacylglycerol--glycerol-3-phosphate 3-phosphatidyltransferase synthesizes phosphatidylglycerophosphate (PGP). Sixth, phosphatidylglycerophosphatase and protein-tyrosine phosphatase dephosphorylates PGP to form phosphatidylglycerol (PG). Last, cardiolipin synthase catalyzes the synthesis of cardiolipin by transferring a phosphatidyl group from a second CDP-diacylglycerol to PG. It requires a divalent metal cation cofactor.

References:
PMID 16678169, PMID 21173190, PMID 22409430, PMID 18238778, PMID 16460752, PMID 24549054, PMID 7772607, PMID 14702039, PMID 17974005